Glycosphingolipid metabolism in Homo sapiens
Subsystem of blankName (saracardoso/Metabolic_Models), a genome-scale metabolic model of Homo sapiens. It holds 21 reactions and 78 genes.

1. MAR00787, EC 3.2.1.45
   glucosylceramide pool + H2O -> ceramide pool + glucose  (lysosome)
   Genes: GBA1 or SAPCD1
   KEGG R01498; MetaNetX MNXR124672 Closed in the default model.

2. MAR00794, EC 3.1.6.2
   dehydroepiandrosterone sulfate + H2O -> dehydroepiandrosterone + H+ + sulfate  (cytosol)
   Genes: STS
   KEGG R03404; MetaNetX MNXR104605

3. MAR00797, EC 3.1.4.12
   H2O + SM pool -> ceramide pool + H+ + phosphocholine  (lysosome)
   Genes: SMPD3 or SMPD2 or SMPD4 or SMPD1 or ENPP7
   KEGG R02541; MetaNetX MNXR124675 Closed in the default model.

4. MAR00808, EC 3.2.1.52
   globoside + H2O -> globotriaosylceramide + N-acetylgalactosamine  (lysosome)
   Genes: HEXB or HEXD or HEXA
   KEGG R05963; MetaNetX MNXR124158 Closed in the default model.

5. MAR00804, EC 3.2.1.52
   globotriaosylceramide + H2O -> galactose + LacCer pool  (lysosome)
   Genes: HEXB or HEXD or HEXA
   KEGG R05961; MetaNetX MNXR108717, MNXR124159 Closed in the default model.

6. MAR00832, EC 3.2.1.23
   GM1 + H2O -> galactose + GM2  (lysosome)
   Genes: LCT and GLB1L and GLB1 and TMPPE
   KEGG R06010; MetaNetX MNXR124157

7. MAR00835
   GM2 + GM2A -> GM2A-GM2  (lysosome)
   Genes: GM2A Closed in the default model.

8. MAR00836, EC 3.2.1.52
   GM2A-GM2 + H2O -> GM2A + GM3 + N-acetylgalactosamine  (lysosome)
   Genes: HEXB or HEXD or HEXA Closed in the default model.

9. MAR00826, EC 3.2.1.18
   GM3 + H2O -> LacCer pool + N-acetylneuraminate  (lysosome)
   Genes: NEU2 or NEU3 or NEU4 or NEU1
   KEGG R05999; MetaNetX MNXR124673

10. MAR00914, EC 3.2.1.46
   H2O + psychosine -> galactose + sphingosine  (lysosome)
   Genes: GALC
   Evidence: PMID 8281145
   MetaNetX MNXR103720

11. MAR00919, EC 2.4.1.45
   ceramide pool + UDP-galactose -> D-galactosyl-N-acylsphingosine + H+ + UDP  (cytosol)
   Genes: UGT8
   Evidence: PMID 9125199, 423891, 423891, 423891, 9125199, 9125199
   KEGG R01500; MetaNetX MNXR103717

12. MAR00924, EC 2.4.1.-
   D-galactosyl-N-acylsphingosine + UDP-galactose -> digalactosylceramide + H+ + UDP  (cytosol)
   Genes: GLT8D1 or B4GALT7 or PIGV or PIGB or POMGNT1 or B4GALT1 or UGGT2 or GALNTL5 or GALNT7 or B4GALT2 or A4GNT or B4GALT6 or PIGZ or GLT8D2 or B4GALT4 or GCNT7 or STT3A or UGGT1 or B4GALNT3 or PIGM or OGT or GBGT1 or B3GNT7 or B4GALT5 or B4GALT3 or B3GALT2 or B3GALNT2 or POGLUT1 or STT3B or B4GALNT2 or MGAT5B or B3GNT2 or B3GALT1 or FUT9 or POFUT3 or QTGAL or B3GNT4 or B3GNT5 or B3GNT8 or B3GNT3 or FUT7 or B4GALNT4 or B3GALT5 or B3GLCT or ALG1L1P or FUT4 or POFUT4 or B3GNT6 or GLT6D1 or MGAT4D or B3GNT9 or ALG1L2
   Evidence: PMID 7930586, 7930586, 7930586
   KEGG R04016; MetaNetX MNXR96196 Closed in the default model.

13. MAR00920, EC 2.4.1.45
   ceramide pool + UDP-galactose -> D-galactosyl-N-acylsphingosine + H+ + UDP  (Golgi apparatus)
   Genes: UGT8
   Evidence: PMID 9125199, 423891, 423891, 423891, 9125199, 9125199
   KEGG R01500; MetaNetX MNXR103717

14. MAR00925, EC 2.4.1.-
   D-galactosyl-N-acylsphingosine + UDP-galactose -> digalactosylceramide + H+ + UDP  (Golgi apparatus)
   Genes: GLT8D1 or B4GALT7 or PIGV or PIGB or POMGNT1 or B4GALT1 or UGGT2 or GALNTL5 or GALNT7 or B4GALT2 or A4GNT or B4GALT6 or PIGZ or GLT8D2 or B4GALT4 or GCNT7 or STT3A or UGGT1 or B4GALNT3 or PIGM or OGT or GBGT1 or B3GNT7 or B4GALT5 or B4GALT3 or B3GALT2 or B3GALNT2 or POGLUT1 or STT3B or B4GALNT2 or MGAT5B or B3GNT2 or B3GALT1 or FUT9 or POFUT3 or QTGAL or B3GNT4 or B3GNT5 or B3GNT8 or B3GNT3 or FUT7 or B4GALNT4 or B3GALT5 or B3GLCT or ALG1L1P or FUT4 or POFUT4 or B3GNT6 or GLT6D1 or MGAT4D or B3GNT9 or ALG1L2
   Evidence: PMID 7930586, 7930586, 7930586
   KEGG R04016; MetaNetX MNXR96195 Closed in the default model.

15. MAR00921, EC 2.4.1.45
   ceramide pool + UDP-galactose -> D-galactosyl-N-acylsphingosine + H+ + UDP  (endoplasmic reticulum)
   Genes: UGT8
   Evidence: PMID 9125199, 423891, 423891, 423891, 9125199, 9125199
   KEGG R01500; MetaNetX MNXR103717

16. MAR00926, EC 2.4.1.-
   glucosylceramide pool + UDP-galactose -> H+ + LacCer pool + UDP  (cytosol)
   Genes: GLT8D1 or B4GALT7 or PIGV or PIGB or POMGNT1 or B4GALT1 or UGGT2 or GALNTL5 or GALNT7 or B4GALT2 or A4GNT or B4GALT6 or PIGZ or GLT8D2 or B4GALT4 or GCNT7 or STT3A or UGGT1 or B4GALNT3 or PIGM or OGT or GBGT1 or B3GNT7 or B4GALT5 or B4GALT3 or B3GALT2 or B3GALNT2 or POGLUT1 or STT3B or B4GALNT2 or MGAT5B or B3GNT2 or B3GALT1 or FUT9 or POFUT3 or QTGAL or B3GNT4 or B3GNT5 or B3GNT8 or B3GNT3 or FUT7 or B4GALNT4 or B3GALT5 or B3GLCT or ALG1L1P or FUT4 or POFUT4 or B3GNT6 or GLT6D1 or MGAT4D or B3GNT9 or ALG1L2
   Evidence: PMID 11172001, 11172001, 11172001
   KEGG R03354; MetaNetX MNXR103718 Closed in the default model.

17. N-Acylsphingosine Galactosyltransferase (MAR03248), EC 2.4.1.47
   UDP-galactose + ceramide pool -> H+ + UDP + D-galactosyl-N-acylsphingosine  (extracellular)
   Evidence: PMID 423891, 9125199
   MetaNetX MNXR103717 Closed in the default model.

18. N-Acylsphingosine Galactosyltransferase (MAR03249), EC 2.4.1.47
   UDP-galactose + ceramide pool -> H+ + UDP + D-galactosyl-N-acylsphingosine  (nucleus)
   Evidence: PMID 423891, 9125199
   MetaNetX MNXR103717 Closed in the default model.

19. MAR00790, EC 3.1.6.8
   H2O + sulfatide -> D-galactosyl-N-acylsphingosine + H+ + sulfate  (lysosome)
   Genes: ARSD or ARSA or ARSL
   KEGG R04856; MetaNetX MNXR109169 Closed in the default model.

20. MAR00792, EC 2.8.2.11
   D-galactosyl-N-acylsphingosine + PAPS -> H+ + PAP + sulfatide  (lysosome)
   Genes: GAL3ST1
   KEGG R04017; MetaNetX MNXR108594 Closed in the default model.

21. MAR00793, EC 3.2.1.46
   D-galactosyl-N-acylsphingosine + H2O -> ceramide pool + glucose  (lysosome)
   Genes: GALC
   MetaNetX MNXR124677